MetaCyc:methylglyoxal degradation III in an organism or community that the file does not name
Subsystem of Model Exported from COBRA Toolbox (emilpaulitz/PCM), a genome-scale metabolic model of an organism or community that the file does not name. It holds 3 reactions and 3 genes.

reaction | equation | compartment | EC | gene rule | PMID
aldose reductase (methylglyoxal) | NADPH + H+, proton + Methylglyoxal -> NADP+ + Hydroxyacetone | chloroplast | - | ATZin9_1G37800 | -
aldose reductase (methylglyoxal) | NADPH + H+, proton + Methylglyoxal -> NADP+ + Hydroxyacetone | chloroplast | - | ATZin9_3G53670 | -
aldose reductase (methylglyoxal) | NADPH + H+, proton + Methylglyoxal -> NADP+ + Hydroxyacetone | chloroplast | - | ATZin9_5G13700 | -

Genes: ATZin9_1G37800, ATZin9_3G53670, ATZin9_5G13700